SRR9205627.asm1 (Gibbons-Lab/2021_microbiome_course_data): Lipids
Organism: an organism or community that the file does not name
4 reactions and 6 genes.
The model file names no subsystems; reactions are grouped by the subsystem or pathway that their identifiers have in BiGG, VMH, KEGG or MetaCyc, so a group may be only a fragment of its pathway.

1. Acyl CoA dehydrogenase  decanoyl CoA (ACOAD4_1), EC 1.3.99.3
   Decanoyl CoA + NAD+ <-> Trans-Dec-2-enoyl-CoA + H+ + NADH  (cytosol)
   Genes: k141_73_3

2. Acyl CoA dehydrogenase  dodecanoyl CoA (ACOAD5_1)
   Dodecanoyl CoA n C120CoA + NAD+ <-> H+ + NADH + Trans Dodec 2 enoyl CoA  (cytosol)
   Genes: k141_73_3

3. Acyl-CoA dehydrogenase (hexadecanoyl-CoA) (ACOAD7)
   NAD+ + Palmitoyl-CoA (n-C16:0CoA) <-> H+ + Trans-Hexadec-2-enoyl-CoA + NADH  (cytosol)
   Genes: k141_73_3

4. B-ketoacyl synthetase (n-C14:0) (KAS2), EC 2.3.1.41
   Acetyl-CoA + 17 H+ + 6 Malonyl CoA + 12 NADPH -> 6 CO2 + 7 CoA + 5 H2O + 12 NADP+ + Tetradecanoate (n-C14:0)  (cytosol)
   Genes: (k141_3_93 and k141_41_442 and k141_49_3 and k141_92_61) or (k141_22_133 and k141_3_93 and k141_41_442 and k141_49_3 and k141_92_61)